Organism: Saccharomyces cerevisiae
Category: Metabolite Pathway / Metabolic

Steps:
1. Hydrogen Ion + Glycerone phosphate + NADPH => NADP + Glycerol 3-phosphate
2. (2E)-Hexadecenoyl-CoA + Glycerol 3-phosphate => Coenzyme A + 1-palmitoylglycerol 3-phosphate; catalyst: Glycerol-3-phosphate O-acyltransferase (GPT2, SCT1)
3. Palmityl-CoA + 1-palmitoylglycerol 3-phosphate => Coenzyme A + PA(14:0/14:0); catalyst: oleoyl-CoA: lysophosphatidate acyltransferase (LOA1, ALE1, TGL4, SLC1, TGL5)
4. Transport: PA(14:0/14:0) [Mitochondrial Outer Membrane] => PA(14:0/14:0) [Inner Membrane]; transporter: Ups1/Mdm35p heterodimer (UPS1, MDM35)
5. Transport: PA(14:0/14:0) [Endoplasmic Reticulum] => PA(14:0/14:0) [Mitochondrial Outer Membrane]; transporter: ERMES COMPLEX (MMM1, MDM12, MDM10, MDM34)
6. PA(14:0/14:0) + Cytidine triphosphate + Hydrogen Ion => CDP-DG(14:0/14:0) + Pyrophosphate; catalyst: Phosphatidate cytidylyltransferase (CDS1, TAM41); EC 2.7.7.41
7. CDP-DG(14:0/14:0) + Glycerol 3-phosphate => Cytidine monophosphate + Hydrogen Ion + PGP(14:0/14:0); catalyst: CDP-diacylglycerol--glycerol-3-phosphate 3-phosphatidyltransferase (PGS1); EC 2.7.8.5
8. Water + PGP(14:0/14:0) => PG(14:0/14:0) + Phosphate; catalyst: Phosphatidylglycerophosphatase GEP4, mitochondrial (GEP4); EC 3.1.3.27
9. CDP-DG(20:0/20:1(11Z)) + PG(14:0/14:0) => Cytidine monophosphate + Hydrogen Ion + CL(14:0/14:0/20:0/20:1(11Z)); catalyst: Cardiolipin synthase (CMP-forming) (CRD1); EC 2.7.8.41
10. CL(14:0/14:0/20:0/20:1(11Z)) => CL(14:0/14:0/20:0/20:1(11Z)) (the change is not specified)
11. CL(14:0/14:0/20:0/20:1(11Z)) => 1-MLCL(0:0/14:0/14:0/20:0); catalyst: lipase Cldp1 (CENPK1137D_3078)
12. 1-MLCL(0:0/14:0/14:0/20:0) => 2-MLCL(14:0/14:0/20:0/0:0)
13. 2-MLCL(14:0/14:0/20:0/0:0) => 2-MLCL(14:0/14:0/20:0/0:0) (the change is not specified)
14. 2-MLCL(14:0/14:0/20:0/0:0) => CL(14:0/14:0/20:0/20:1(11Z)); catalyst: transacylase Taz1p (CENPK1137D_1833)

Proteins:
Glycerol-3-phosphate O-acyltransferase 2 (GPT2, P36148); Glycerol-3-phosphate O-acyltransferase 1 (SCT1, P32784); acyl-CoA:lyso-phospholipid acyltransferase (ALE1, Q08548); Probable 1-acyl-sn-glycerol-3-phosphate acyltransferase (SLC1, P33333); Lipase 4 (TGL4, P36165); Lysophosphatidic acid:oleoyl-CoA acyltransferase 1 (LOA1, Q06508); Lipase 5 (TGL5, Q12043); CDP-diacylglycerol--glycerol-3-phosphate 3-phosphatidyltransferase (PGS1, P25578); Phosphatidate cytidylyltransferase, mitochondrial (TAM41, P53230); Phosphatidylglycerophosphatase GEP4, mitochondrial (GEP4, P38812); Protein UPS1, mitochondrial (UPS1, Q05776); Mitochondrial distribution and morphology protein 34 (MDM34, P53083); Phosphatidate cytidylyltransferase (CDS1, P38221); Mitochondrial distribution and morphology protein 35 (MDM35, O60200); Maintenance of mitochondrial morphology protein 1 (MMM1, P41800); Mitochondrial distribution and morphology protein 10 (MDM10, P18409); Mitochondrial distribution and morphology protein 12 (MDM12, Q92328); Cardiolipin synthase (CMP-forming) (CRD1, Q07560); lipase Cldp1 (CENPK1137D_3078, N1P9W4); transacylase Taz1p (CENPK1137D_1833, N1NWI7)

Metabolites:
(2E)-Hexadecenoyl-CoA; 1-MLCL(0:0/14:0/14:0/20:0); 1-palmitoylglycerol 3-phosphate; 2-MLCL(14:0/14:0/20:0/0:0); CDP-DG(14:0/14:0); CDP-DG(20:0/20:1(11Z)); CL(14:0/14:0/20:0/20:1(11Z)); Coenzyme A; Cytidine monophosphate; Cytidine triphosphate; Glycerol 3-phosphate; Glycerone phosphate; Hydrogen Ion; NADP; NADPH; PA(14:0/14:0); PG(14:0/14:0); PGP(14:0/14:0); Palmityl-CoA; Phosphate; Pyrophosphate; Water

Summary:
The biosynthesis of cardiolipin (CL) begins in the endoplasmic reticulum. Glycerone phosphate interacts with an NADPH resulting in the release of NADP and glycerol 3-phosphate. Glycerol 3-phosphate reacts with glycerol-3-phosphate O-acyltransferase resulting in the release of 1-acyl-sn-glycerol 3-phosphate (lysophosphatidic acid or LysoPA). The resulting compound reacts with an acyl-CoA via lysophosphatidate acyltransferase, resulting in the release of a phosphatidic acid (PA or 1,2-diacyl-sn-glycerol 3-phosphate). Phosphatidic acid is transported to the mitochondrial outer membrane. Once in, it gets transported into the mitochondrial inner membrane. The phosphatidic acid reacts with cytidine triphosphate through a phosphatidate cytidyltransferase resulting in the release of a CDP-diacylglycerol (CDP-DG). The resulting compound reacts with a glycerol 3-phosphate through a CDP-diacylglycerol-glycerol-3-phosphate 3-phosphatidyltransferase resulting in the release of cytidine monophosphate and phosphatidylglycerophosphate (PGP). PGP reacts with phosphatidylglycerophosphatase GEP4 resulting in the release of phosphatidylglycerol (PG). PG reacts with a CDP-DG through a cardiolipin synthase resulting in the release of CL and cytidine monophosphate. Cardiolipin remodelling begins with the removal of an acyl chain to form 1-monolysocardiolipin (1-MLCL) via the lipase Cld1p. This is followed by the enzyme Taz1p transferring an acyl chain from a phospholipid (e.g. phosphatidylcholine) to reform cardiolipin.

References:
PMID 8196651, PMID 7961476, PMID 15210723, PMID 7476212, PMID 8789261, PMID 9169874, PMID 11544256, PMID 8196765, PMID 24374639, PMID 7608137, PMID 1332308, PMID 8972579, PMID 8203164

Pathway: Cardiolipin Biosynthesis CL(14:0/14:0/20:0/20:1(11Z)) (SMP0007390, PW008248)